Pathway: Metabolic pathways - Mariluticola halotolerans (part 4 of 7)
KEGG pathway mhar01100
Organism: Mariluticola halotolerans (Prokaryotes > Bacteria > Alphaproteobacteria > Mariluticola)
Genes are placed on KEGG's reference pathway by orthology. The organism may not use every step.

Methionine biosynthesis, aspartate => homoserine => methionine (module M00017, partly present)
(6) From the product of step 3: L-Homoserine <=> O-Phospho-L-homoserine. Reaction R01771. No gene is listed for this step.
(7) O-Phospho-L-homoserine <=> L-Cystathionine. Reaction R13363. No gene is listed for this step.
(8) L-Cystathionine <=> L-Homocysteine. L-Cystathionine + H2O <=> L-Homocysteine + Ammonia + Pyruvate (R01286, EC 4.4.1.13). Catalysed by cysteine-S-conjugate beta-lyase: metC (L1P08_06200).
(9) L-Homocysteine <=> L-Methionine. Reaction R00946 or R04405. No gene is listed for this step.

Pyrimidine deoxyribonucleotide biosynthesis, UDP => dTTP (module M00938, partly present)
(1) UDP <=> dUDP. Reaction R02018 (L1P08_02520), as in step 7 of module M00053.
(2) dUDP <=> dUTP. Reaction R02331 (ndk), as in step 8 of module M00053.
(3) dUTP <=> dUMP. dUTP + H2O <=> dUMP + Diphosphate (R02100, EC 3.6.1.23). Catalysed by dUTP diphosphatase: dut (L1P08_10710).
(4) dUMP <=> dTMP. dUMP + 5,10-Methylenetetrahydrofolate <=> Dihydrofolate + dTMP (R02101, EC 2.1.1.45). Catalysed by thymidylate synthase: L1P08_01180.
(5) dTMP <=> dTDP. ATP + dTMP <=> ADP + dTDP (R02094, EC 2.7.4.9). Catalysed by dTMP kinase: tmk (L1P08_03200).
(6) dTDP <=> dTTP. ATP + dTDP <=> ADP + dTTP (R02093, EC 2.7.4.6). Catalysed by nucleoside-diphosphate kinase: ndk.

Formaldehyde assimilation, serine pathway (module M00346, partly present)
(1) Glycine <=> L-Serine. 5,10-Methylenetetrahydrofolate + Glycine + H2O <=> Tetrahydrofolate + L-Serine (R00945, EC 2.1.2.1). Catalysed by glycine hydroxymethyltransferase: L1P08_06610.
(2) L-Serine <=> Hydroxypyruvate. Reaction R00588. No gene is listed for this step.
(3) Hydroxypyruvate <=> D-Glycerate. D-Glycerate + NAD+ <=> Hydroxypyruvate + NADH + H+ (R01388, EC 1.1.1.26, 1.1.1.29, 1.1.1.81). Catalysed by glyoxylate reductase: L1P08_11120; glycerate dehydrogenase: L1P08_03665; glyoxylate/hydroxypyruvate reductase: L1P08_09060.
(4) D-Glycerate <=> 2-Phospho-D-glycerate. D-Glycerate + ATP <=> 2-Phospho-D-glycerate + ADP (R08572, EC 2.7.1.165). Catalysed by glycerate 2-kinase: L1P08_06775.
(5) 2-Phospho-D-glycerate <=> Phosphoenolpyruvate. Reaction R00658 (eno), as in step 2 of module M00003.
(6) Phosphoenolpyruvate <=> Oxaloacetate. Reaction R00345. No gene is listed for this step.
(7) Oxaloacetate <=> (S)-Malate. Reaction R00342 (mdh), as in step 10 of module M00009.
(8) (S)-Malate <=> L-Malyl-CoA. Reaction R01256. No gene is listed for this step.
(9) L-Malyl-CoA <=> Glyoxylate. Reaction R00473. No gene is listed for this step.
(10) Glyoxylate <=> Glycine. Reaction R00588. No gene is listed for this step.

KDO2-lipid A biosynthesis, Raetz pathway, LpxL-LpxM type (module M00060, partly present)
(1) UDP-N-acetyl-alpha-D-glucosamine <=> UDP-3-O-(3-hydroxytetradecanoyl)-N-acetylglucosamine. (3R)-3-Hydroxytetradecanoyl-[acyl-carrier protein] + UDP-N-acetyl-alpha-D-glucosamine <=> Acyl-carrier protein + UDP-3-O-(3-hydroxytetradecanoyl)-N-acetylglucosamine (R04567, EC 2.3.1.129). Catalysed by UDP-N-acetylglucosamine acyltransferase: lpxA (L1P08_02945).
(2) UDP-3-O-(3-hydroxytetradecanoyl)-N-acetylglucosamine <=> UDP-3-O-(3-hydroxytetradecanoyl)-D-glucosamine. UDP-3-O-(3-hydroxytetradecanoyl)-N-acetylglucosamine + H2O <=> UDP-3-O-(3-hydroxytetradecanoyl)-D-glucosamine + Acetate (R04587, EC 3.5.1.108). Catalysed by UDP-3-O-[3-hydroxymyristoyl] N-acetylglucosamine deacetylase: lpxC (L1P08_01050).
(3) UDP-3-O-(3-hydroxytetradecanoyl)-D-glucosamine <=> UDP-2,3-bis(3-hydroxytetradecanoyl)glucosamine. UDP-3-O-(3-hydroxytetradecanoyl)-D-glucosamine + (3R)-3-Hydroxytetradecanoyl-[acyl-carrier protein] <=> UDP-2,3-bis(3-hydroxytetradecanoyl)glucosamine + Acyl-carrier protein (R04550, EC 2.3.1.191). Catalysed by UDP-3-O-[3-hydroxymyristoyl] glucosamine N-acyltransferase: lpxD (L1P08_02935).
(4) UDP-2,3-bis(3-hydroxytetradecanoyl)glucosamine <=> Lipid X. UDP-2,3-bis(3-hydroxytetradecanoyl)glucosamine + H2O <=> UMP + Lipid X (R04549, EC 3.6.1.54). Catalysed by UDP-2,3-diacylglucosamine hydrolase: lpxI (L1P08_02950).
(5) UDP-2,3-bis(3-hydroxytetradecanoyl)glucosamine + Lipid X <=> Lipid A disaccharide. UDP-2,3-bis(3-hydroxytetradecanoyl)glucosamine + Lipid X <=> UDP + Lipid A disaccharide (R04606, EC 2.4.1.182). Catalysed by lipid-A-disaccharide synthase: L1P08_02955.
(6) Lipid A disaccharide <=> 2,3,2'3'-Tetrakis(3-hydroxytetradecanoyl)-D-glucosaminyl-1,6-beta-D-glucosamine 1,4'-bisphosphate. Reaction R04657. No gene is listed for this step.
(7) 2,3,2'3'-Tetrakis(3-hydroxytetradecanoyl)-D-glucosaminyl-1,6-beta-D-glucosamine 1,4'-bisphosphate <=> 3-Deoxy-D-manno-octulosonyl-lipid IV(A). Reaction R04658. No gene is listed for this step.
(8) 3-Deoxy-D-manno-octulosonyl-lipid IV(A) <=> KDO2-lipid IVA. Reaction R05074. No gene is listed for this step.
(9) KDO2-lipid IVA <=> Lauroyl-KDO2-lipid IV(A). Reaction R05146. No gene is listed for this step.
(10) Lauroyl-KDO2-lipid IV(A) <=> KDO2-lipid A. Reaction R05075. No gene is listed for this step.

Ubiquinone biosynthesis, prokaryotes, chorismate (+ polyprenyl-PP) => ubiquinol (module M00117, partly present)
(1) Chorismate <=> 4-Hydroxybenzoate. Reaction R01302. No gene is listed for this step.
(2) 4-Hydroxybenzoate + all-trans-Polyprenyl diphosphate <=> 4-Hydroxy-3-polyprenylbenzoate. all-trans-Polyprenyl diphosphate + 4-Hydroxybenzoate <=> 4-Hydroxy-3-polyprenylbenzoate + Diphosphate (R05000, EC 2.5.1.39). Catalysed by 4-hydroxybenzoate polyprenyltransferase: ubiA (L1P08_07730).
(3) 4-Hydroxy-3-polyprenylbenzoate <=> 2-Polyprenylphenol. Reaction R04985. No gene is listed for this step.
(4) 2-Polyprenylphenol <=> 2-Polyprenyl-6-hydroxyphenol. Reaction R08768. No gene is listed for this step.
(5) 2-Polyprenyl-6-hydroxyphenol <=> 2-Polyprenyl-6-methoxyphenol. 2-Polyprenyl-6-hydroxyphenol + S-Adenosyl-L-methionine <=> 2-Polyprenyl-6-methoxyphenol + S-Adenosyl-L-homocysteine (R08769, EC 2.1.1.222). Catalysed by 2-polyprenyl-6-hydroxyphenyl methylase / 3-demethylubiquinone-9 3-methyltransferase: ubiG (L1P08_12830).
(6) 2-Polyprenyl-6-methoxyphenol <=> 2-Methoxy-6-all-trans-polyprenyl-1,4-benzoquinol. 2-Polyprenyl-6-methoxyphenol + Oxygen <=> 2-Methoxy-6-all-trans-polyprenyl-1,4-benzoquinol + H2O (R12658, EC 1.14.13.-). Catalysed by 2-octaprenyl-6-methoxyphenol hydroxylase: L1P08_03320, L1P08_11255.
(7) 2-Methoxy-6-all-trans-polyprenyl-1,4-benzoquinol <=> 5-Methoxy-2-methyl-3-(all-trans-polyprenyl)benzene-1,4-diol. S-Adenosyl-L-methionine + 2-Methoxy-6-all-trans-polyprenyl-1,4-benzoquinol <=> S-Adenosyl-L-homocysteine + 5-Methoxy-2-methyl-3-(all-trans-polyprenyl)benzene-1,4-diol (R09737, EC 2.1.1.201). Catalysed by demethylmenaquinone methyltransferase / 2-methoxy-6-polyprenyl-1,4-benzoquinol methylase: ubiE (L1P08_10695).
(8) 5-Methoxy-2-methyl-3-(all-trans-polyprenyl)benzene-1,4-diol <=> 3-Demethylubiquinol. Reaction R12067. No gene is listed for this step.
(9) 3-Demethylubiquinol <=> Ubiquinol. S-Adenosyl-L-methionine + 3-Demethylubiquinol <=> S-Adenosyl-L-homocysteine + Ubiquinol (R12657, EC 2.1.1.64). Catalysed by 2-polyprenyl-6-hydroxyphenyl methylase / 3-demethylubiquinone-9 3-methyltransferase: ubiG.

Pyridoxal phosphate biosynthesis, erythrose-4P => pyridoxal-P (module M00124, partly present)
(1) D-Erythrose 4-phosphate <=> 4-Phospho-D-erythronate. Reaction R01825. No gene is listed for this step.
(2) 4-Phospho-D-erythronate <=> 2-Oxo-3-hydroxy-4-phosphobutanoate. Reaction R04210. No gene is listed for this step.
(3) 2-Oxo-3-hydroxy-4-phosphobutanoate <=> O-Phospho-4-hydroxy-L-threonine. O-Phospho-4-hydroxy-L-threonine + 2-Oxoglutarate <=> 2-Oxo-3-hydroxy-4-phosphobutanoate + L-Glutamate (R05085, EC 2.6.1.52). Catalysed by phosphoserine aminotransferase: L1P08_14045.
(4) O-Phospho-4-hydroxy-L-threonine <=> 2-Amino-3-oxo-4-phosphonooxybutyrate. O-Phospho-4-hydroxy-L-threonine + NAD+ <=> 2-Amino-3-oxo-4-phosphonooxybutyrate + NADH + H+ (R05681, EC 1.1.1.262). Catalysed by 4-hydroxythreonine-4-phosphate dehydrogenase: L1P08_02205, pdxA (L1P08_04020).
(5) 2-Amino-3-oxo-4-phosphonooxybutyrate <=> 3-Amino-2-oxopropyl phosphate. 2-Amino-3-oxo-4-phosphonooxybutyrate <=> 3-Amino-2-oxopropyl phosphate + CO2 (R07406, EC 1.1.1.262). Catalysed by 4-hydroxythreonine-4-phosphate dehydrogenase: L1P08_02205, pdxA.
(6) 3-Amino-2-oxopropyl phosphate <=> Pyridoxine phosphate. 3-Amino-2-oxopropyl phosphate + 1-Deoxy-D-xylulose 5-phosphate <=> Pyridoxine phosphate + Orthophosphate + 2 H2O (R05838, EC 2.6.99.2). Catalysed by pyridoxine 5-phosphate synthase: L1P08_05880.
(7) Pyridoxine phosphate <=> Pyridoxal phosphate. Pyridoxine phosphate + Oxygen <=> Hydrogen peroxide + Pyridoxal phosphate (R00278, EC 1.4.3.5). Catalysed by pyridoxamine 5'-phosphate oxidase: pdxH (L1P08_07335).

Methylcitrate cycle (module M00982, partly present)
(1) Oxaloacetate + Propanoyl-CoA <=> 2-Methylcitrate. Reaction R00931. No gene is listed for this step.
(2) 2-Methylcitrate <=> 2-Methyl-trans-aconitate. Reaction R11263. No gene is listed for this step.
(3) 2-Methyl-trans-aconitate <=> (Z)-But-2-ene-1,2,3-tricarboxylate. Reaction R11264. No gene is listed for this step.
(4) (Z)-But-2-ene-1,2,3-tricarboxylate <=> (2S,3R)-3-Hydroxybutane-1,2,3-tricarboxylate. (2S,3R)-3-Hydroxybutane-1,2,3-tricarboxylate <=> (Z)-But-2-ene-1,2,3-tricarboxylate + H2O (R04425, EC 4.2.1.99). Catalysed by aconitate hydratase A / 2-methylisocitrate dehydratase: acnA.
(5) (2S,3R)-3-Hydroxybutane-1,2,3-tricarboxylate <=> Succinate. (2S,3R)-3-Hydroxybutane-1,2,3-tricarboxylate <=> Pyruvate + Succinate (R00409, EC 4.1.3.30). Catalysed by isocitrate/methylisocitrate lyase: aceA.
(6) Succinate <=> Fumarate. Reaction R02164 (sdhA, L1P08_11815, sdhC, sdhD), as in step 8 of module M00009.
(7) Fumarate <=> (S)-Malate. Reaction R01082 (L1P08_01625, L1P08_14640, L1P08_01630, L1P08_14645, fumC), as in step 9 of module M00009.
(8) (S)-Malate <=> Oxaloacetate. Reaction R00342 (mdh), as in step 10 of module M00009.

Assimilatory sulfate reduction, sulfate => H2S (module M00176, partly present)
(1) Sulfate <=> Adenylyl sulfate. ATP + Sulfate <=> Diphosphate + Adenylyl sulfate (R00529, EC 2.7.7.4). Catalysed by bifunctional enzyme CysN/CysC: cysN (L1P08_06150); sulfate adenylyltransferase subunit 2: cysD (L1P08_06155).
(2) Adenylyl sulfate <=> 3'-Phosphoadenylyl sulfate. ATP + Adenylyl sulfate <=> ADP + 3'-Phosphoadenylyl sulfate (R00509, EC 2.7.1.25). Catalysed by bifunctional enzyme CysN/CysC: cysN.
(3) 3'-Phosphoadenylyl sulfate <=> Sulfite. Thioredoxin + 3'-Phosphoadenylyl sulfate <=> Thioredoxin disulfide + Sulfite + Adenosine 3',5'-bisphosphate (R02021, EC 1.8.4.8). Catalysed by phosphoadenosine phosphosulfate reductase: L1P08_05505.
(4) Sulfite <=> Hydrogen sulfide. Hydrogen sulfide + 3 NADP+ + 3 H2O <=> Sulfite + 3 NADPH + 3 H+ (R00858, EC 1.8.1.2). Catalysed by sulfite reductase (NADPH) hemoprotein beta-component: L1P08_05510.

Methionine degradation (module M00035, partly present)
(1) L-Methionine <=> S-Adenosyl-L-methionine. Orthophosphate + Diphosphate + S-Adenosyl-L-methionine <=> ATP + L-Methionine + H2O (R00177, EC 2.5.1.6). Catalysed by S-adenosylmethionine synthetase: metK (L1P08_11035).
(2) S-Adenosyl-L-methionine <=> S-Adenosyl-L-homocysteine. S-Adenosyl-L-methionine + DNA cytosine <=> S-Adenosyl-L-homocysteine + 5-Methylcytosine in DNA (R04858, EC 2.1.1.37). Catalysed by DNA (cytosine-5)-methyltransferase 1: dcm (L1P08_00270), L1P08_11615.
(3) S-Adenosyl-L-homocysteine <=> L-Homocysteine. S-Adenosyl-L-homocysteine + H2O <=> Adenosine + L-Homocysteine (R00192, EC 3.13.2.1). Catalysed by adenosylhomocysteinase: ahcY (L1P08_09965).
(4) L-Serine + L-Homocysteine <=> L-Cystathionine. Reaction R01290. No gene is listed for this step.

C1-unit interconversion, prokaryotes (module M00140, partly present)
(1) Tetrahydrofolate <=> 5,10-Methylenetetrahydrofolate. Reaction R00945 (L1P08_06610), as in step 1 of module M00346.
(2) 5,10-Methylenetetrahydrofolate <=> 5,10-Methenyltetrahydrofolate. 5,10-Methylenetetrahydrofolate + NADP+ <=> 5,10-Methenyltetrahydrofolate + NADPH (R01220, EC 1.5.1.5). Catalysed by methylenetetrahydrofolate dehydrogenase (NADP+) / methenyltetrahydrofolate cyclohydrolase: folD (L1P08_03225).
(3) 5,10-Methenyltetrahydrofolate <=> 10-Formyltetrahydrofolate. 5,10-Methenyltetrahydrofolate + H2O <=> 10-Formyltetrahydrofolate + H+ (R01655, EC 3.5.4.9). Catalysed by methylenetetrahydrofolate dehydrogenase (NADP+) / methenyltetrahydrofolate cyclohydrolase: folD.
(4) 10-Formyltetrahydrofolate <=> Tetrahydrofolate. Reaction R00943. No gene is listed for this step.

Isoleucine biosynthesis, pyruvate => 2-oxobutanoate (module M00535, partly present)
(1) Pyruvate <=> (R)-2-Methylmalate. Reaction R07399. No gene is listed for this step.
(2) (R)-2-Methylmalate <=> 2-Methylmaleate. (R)-2-Methylmalate <=> 2-Methylmaleate + H2O (R03896, EC 4.2.1.35). Catalysed by 3-isopropylmalate/(R)-2-methylmalate dehydratase large subunit: leuC, L1P08_14650; 3-isopropylmalate/(R)-2-methylmalate dehydratase small subunit: leuD, L1P08_14595.
(3) 2-Methylmaleate <=> D-erythro-3-Methylmalate. 2-Methylmaleate + H2O <=> D-erythro-3-Methylmalate (R03898, EC 4.2.1.35). Catalysed by 3-isopropylmalate/(R)-2-methylmalate dehydratase large subunit: leuC, L1P08_14650; 3-isopropylmalate/(R)-2-methylmalate dehydratase small subunit: leuD, L1P08_14595.
(4) D-erythro-3-Methylmalate <=> 2-Oxobutanoate. 2-Oxobutanoate + CO2 + NADH + H+ <=> D-erythro-3-Methylmalate + NAD+ (R00994, EC 1.1.1.85). Catalysed by 3-isopropylmalate dehydrogenase: leuB.

Hydroxyproline degradation, trans-4-hydroxy-L-proline => 2-oxoglutarate (module M00948, partly present)
(1) Hydroxyproline <=> cis-4-Hydroxy-D-proline (R03296, EC 5.1.1.8). Catalysed by 4-hydroxyproline epimerase: L1P08_15145.
(2) cis-4-Hydroxy-D-proline <=> 1-Pyrroline-4-hydroxy-2-carboxylate. Reaction R11428. No gene is listed for this step.
(3) 1-Pyrroline-4-hydroxy-2-carboxylate <=> 2,5-Dioxopentanoate. 1-Pyrroline-4-hydroxy-2-carboxylate + H2O <=> 2,5-Dioxopentanoate + Ammonia (R02280, EC 3.5.4.22). Catalysed by 1-pyrroline-4-hydroxy-2-carboxylate deaminase: L1P08_13545.
(4) 2,5-Dioxopentanoate <=> 2-Oxoglutarate. 2,5-Dioxopentanoate + NADP+ + H2O <=> 2-Oxoglutarate + NADPH + H+ (R00264, EC 1.2.1.26, 1.2.1.3). Catalysed by aldehyde dehydrogenase (NAD+): L1P08_02220, L1P08_03625, L1P08_09150, L1P08_10070; 2,5-dioxopentanoate dehydrogenase: L1P08_02160.

Thiamine salvage pathway, HMP/HET => TMP (module M00899, partly present)
(1) 5-(2-Hydroxyethyl)-4-methylthiazole <=> 4-Methyl-5-(2-phosphooxyethyl)thiazole. Reaction R04448. No gene is listed for this step.
(2) New starting compound: 4-Amino-5-hydroxymethyl-2-methylpyrimidine <=> 4-Amino-2-methyl-5-(phosphooxymethyl)pyrimidine. ATP + 4-Amino-5-hydroxymethyl-2-methylpyrimidine <=> ADP + 4-Amino-2-methyl-5-(phosphooxymethyl)pyrimidine (R03471, EC 2.7.1.49). Catalysed by hydroxymethylpyrimidine/phosphomethylpyrimidine kinase: thiD (L1P08_14965).
(3) 4-Amino-2-methyl-5-(phosphooxymethyl)pyrimidine <=> 4-Amino-5-hydroxymethyl-2-methylpyrimidine diphosphate. ATP + 4-Amino-2-methyl-5-(phosphooxymethyl)pyrimidine <=> ADP + 4-Amino-5-hydroxymethyl-2-methylpyrimidine diphosphate (R04509, EC 2.7.4.7). Catalysed by hydroxymethylpyrimidine/phosphomethylpyrimidine kinase: thiD.
(4) 4-Amino-5-hydroxymethyl-2-methylpyrimidine diphosphate + 4-Methyl-5-(2-phosphooxyethyl)thiazole <=> Thiamin monophosphate. 4-Amino-5-hydroxymethyl-2-methylpyrimidine diphosphate + 4-Methyl-5-(2-phosphooxyethyl)thiazole <=> Diphosphate + Thiamin monophosphate (R03223, EC 2.5.1.3). Catalysed by thiamine-phosphate pyrophosphorylase: L1P08_13895, L1P08_14985.

Phenylalanine biosynthesis, chorismate => phenylpyruvate => phenylalanine (module M00024, partly present)
(1) Chorismate <=> Prephenate. Reaction R01715. No gene is listed for this step.
(2) Prephenate <=> Phenylpyruvate. Prephenate <=> Phenylpyruvate + H2O + CO2 (R01373, EC 4.2.1.51). Catalysed by prephenate dehydratase: L1P08_09050.
(3) Phenylpyruvate <=> L-Phenylalanine. L-Phenylalanine + 2-Oxoglutarate <=> Phenylpyruvate + L-Glutamate (R00694, EC 2.6.1.1, 2.6.1.57, 2.6.1.9). Catalysed by aspartate aminotransferase: L1P08_00365; histidinol-phosphate aminotransferase: hisC; aromatic-amino-acid transaminase: L1P08_07965.

Tyrosine biosynthesis, chorismate => HPP => tyrosine (module M00025, partly present)
(1) Chorismate <=> Prephenate. Reaction R01715. No gene is listed for this step.
(2) Prephenate <=> 3-(4-Hydroxyphenyl)pyruvate. Prephenate + NAD+ <=> 3-(4-Hydroxyphenyl)pyruvate + CO2 + NADH + H+ (R01728, EC 1.3.1.12). Catalysed by cyclohexadieny/prephenate dehydrogenase: L1P08_12395.
(3) 3-(4-Hydroxyphenyl)pyruvate <=> L-Tyrosine. L-Tyrosine + 2-Oxoglutarate <=> 3-(4-Hydroxyphenyl)pyruvate + L-Glutamate (R00734, EC 2.6.1.1, 2.6.1.57, 2.6.1.9). Catalysed by aspartate aminotransferase: L1P08_00365; histidinol-phosphate aminotransferase: hisC; aromatic-amino-acid transaminase: L1P08_07965.

C10-C20 isoprenoid biosynthesis, bacteria (module M00364, partly present)
(1) Dimethylallyl diphosphate + Isopentenyl diphosphate <=> Geranyl diphosphate. Dimethylallyl diphosphate + Isopentenyl diphosphate <=> Diphosphate + Geranyl diphosphate (R01658, EC 2.5.1.1). Catalysed by farnesyl diphosphate synthase: L1P08_12360.
(2) Geranyl diphosphate + Isopentenyl diphosphate <=> trans,trans-Farnesyl diphosphate. Geranyl diphosphate + Isopentenyl diphosphate <=> Diphosphate + trans,trans-Farnesyl diphosphate (R02003, EC 2.5.1.10). Catalysed by farnesyl diphosphate synthase: L1P08_12360.
(3) trans,trans-Farnesyl diphosphate + Isopentenyl diphosphate <=> Geranylgeranyl diphosphate. Reaction R02061. No gene is listed for this step.

Tyrosine biosynthesis, chorismate => arogenate => tyrosine (module M00040, partly present)
(1) Chorismate <=> Prephenate. Reaction R01715. No gene is listed for this step.
(2) Prephenate <=> L-Arogenate. Oxaloacetate + L-Arogenate <=> L-Aspartate + Prephenate (R01731, EC 2.6.1.57). Catalysed by aromatic-amino-acid transaminase: L1P08_07965.
(3) L-Arogenate <=> L-Tyrosine. L-Arogenate + NAD+ <=> L-Tyrosine + CO2 + NADH + H+ (R00732, EC 1.3.1.43). Catalysed by cyclohexadieny/prephenate dehydrogenase: L1P08_12395.

Galactose degradation, Leloir pathway, galactose => alpha-D-glucose-1P (module M00632, partly present)
(1) D-Galactose <=> alpha-D-Galactose (R10619, EC 5.1.3.3). Catalysed by aldose 1-epimerase: L1P08_10935.
(2) alpha-D-Galactose <=> alpha-D-Galactose 1-phosphate. Reaction R01092. No gene is listed for this step.
(3) alpha-D-Galactose 1-phosphate + UDP-glucose <=> UDP-alpha-D-galactose + D-Glucose 1-phosphate. Reaction R00955. No gene is listed for this step.
(4) UDP-alpha-D-galactose <=> UDP-glucose. UDP-glucose <=> UDP-alpha-D-galactose (R00291, EC 5.1.3.2). Catalysed by UDP-glucose 4-epimerase: galE (L1P08_13365).

Glycogen degradation, glycogen => glucose-6P (module M00855, partly present)
(1) Starch <=> D-Glucose 1-phosphate. Starch + Orthophosphate <=> Amylose + D-Glucose 1-phosphate (R02111, EC 2.4.1.1). Catalysed by glycogen phosphorylase: L1P08_00700; glycogen debranching enzyme: glgX (L1P08_00725).
(2) D-Glucose 1-phosphate <=> D-Glucose 6-phosphate (R08639, EC 5.4.2.2). Catalysed by phosphoglucomutase: L1P08_00720.

UDP-GalNAcA biosynthesis, UDP-GlcNAc => UDP-GalNAcA (module M01036, partly present)
(1) UDP-N-acetyl-alpha-D-glucosamine <=> UDP-N-acetyl-2-amino-2-deoxy-D-glucuronate. UDP-N-acetyl-alpha-D-glucosamine + 2 NAD+ + H2O <=> UDP-N-acetyl-2-amino-2-deoxy-D-glucuronate + 2 NADH + 2 H+ (R00421, EC 1.1.1.136). Catalysed by UDP-N-acetyl-D-glucosamine/UDP-N-acetyl-D-galactosamine dehydrogenase: tviB (L1P08_16115).
(2) UDP-N-acetyl-2-amino-2-deoxy-D-glucuronate <=> UDP-N-acetyl-D-galactosaminuronic acid. Reaction R08706. No gene is listed for this step.
(3) From the substrate of step 1: UDP-N-acetyl-alpha-D-glucosamine <=> UDP-N-acetyl-D-galactosamine. Reaction R00418. No gene is listed for this step.
(4) UDP-N-acetyl-D-galactosamine <=> UDP-N-acetyl-D-galactosaminuronic acid. UDP-N-acetyl-D-galactosamine + 2 NAD+ + H2O <=> UDP-N-acetyl-D-galactosaminuronic acid + 2 NADH + 2 H+ (R06894, EC 1.1.1.-). Catalysed by UDP-N-acetyl-D-glucosamine/UDP-N-acetyl-D-galactosamine dehydrogenase: tviB.

UDP-MurNAc biosynthesis, anhMurNAc => UDP-MurNAc (module M00996, partly present)
(1) 1,6-Anhydro-N-acetyl-beta-muramate <=> N-Acetylmuramic acid 6-phosphate. ATP + 1,6-Anhydro-N-acetyl-beta-muramate + H2O <=> ADP + N-Acetylmuramic acid 6-phosphate (R12755, EC 2.7.1.170). Catalysed by anhydro-N-acetylmuramic acid kinase: L1P08_16100.
(2) N-Acetylmuramic acid 6-phosphate <=> N-Acetylmuramate. Reaction R11785. No gene is listed for this step.
(3) N-Acetylmuramate <=> N-Acetylmuramic acid alpha-1-phosphate. Reaction R11024. No gene is listed for this step.
(4) N-Acetylmuramic acid alpha-1-phosphate <=> UDP-N-acetylmuramate. N-Acetylmuramic acid alpha-1-phosphate + UTP <=> UDP-N-acetylmuramate + Diphosphate (R11025, EC 2.7.7.99). Catalysed by N-acetyl-alpha-D-muramate 1-phosphate uridylyltransferase: L1P08_09950.

GDP-Man biosynthesis, Man => GDP-Man (module M01015, partly present)
(1) D-Mannose <=> D-Mannose 6-phosphate. Reaction R01326. No gene is listed for this step.
(2) D-Mannose 6-phosphate <=> D-Mannose 1-phosphate (R01818, EC 5.4.2.8). Catalysed by phosphomannomutase: L1P08_12080.
(3) D-Mannose 1-phosphate <=> GDP-mannose. GTP + D-Mannose 1-phosphate <=> Diphosphate + GDP-mannose (R00885, EC 2.7.7.13). Catalysed by mannose-1-phosphate guanylyltransferase: L1P08_12085.

Further reactions
* 3-Hydroxypropionyl-CoA <=> Propenoyl-CoA. 3-Hydroxypropionyl-CoA <=> Propenoyl-CoA + H2O (R03045, EC 4.2.1.17). Catalysed by 3-hydroxyacyl-CoA dehydrogenase / enoyl-CoA hydratase / 3-hydroxybutyryl-CoA epimerase: L1P08_13675.
* Propenoyl-CoA <=> Propanoyl-CoA. Propanoyl-CoA + NADP+ <=> Propenoyl-CoA + NADPH + H+ (R00919, EC 1.3.1.-). Catalysed by acrylyl-CoA reductase (NADPH): L1P08_02165.
* Catechol <=> 2-Hydroxymuconate semialdehyde. Catechol + Oxygen <=> 2-Hydroxymuconate semialdehyde (R00816, EC 1.13.11.2). Catalysed by catechol 2,3-dioxygenase: L1P08_08545.
* 2-Hydroxymuconate <=> gamma-Oxalocrotonate (R03966, EC 5.3.2.6). Catalysed by 4-oxalocrotonate tautomerase: L1P08_03965.
* 4-Methylcatechol <=> 2-Hydroxy-5-methyl-cis,cis-muconic semialdehyde. 4-Methylcatechol + Oxygen <=> 2-Hydroxy-5-methyl-cis,cis-muconic semialdehyde (R05295, EC 1.13.11.2). Catalysed by catechol 2,3-dioxygenase: L1P08_08545.
* 2-Hydroxy-5-methyl-cis,cis-muconate <=> 2-Oxo-5-methyl-cis-muconate (R05389, EC 5.3.2.6). Catalysed by 4-oxalocrotonate tautomerase: L1P08_03965.
* Pyruvate <=> Oxaloacetate. ATP + Pyruvate + HCO3- <=> ADP + Orthophosphate + Oxaloacetate (R00344, EC 6.4.1.1). Catalysed by pyruvate carboxylase: pyc (L1P08_12335).
* (2S)-Ethylmalonyl-CoA <=> (2R)-Ethylmalonyl-CoA (R09979, EC 5.1.99.1). Catalysed by methylmalonyl-CoA/ethylmalonyl-CoA epimerase: mce.
* 2-Oxoglutarate <=> L-Glutamate. L-Glutamate + NADP+ + H2O <=> 2-Oxoglutarate + Ammonia + NADPH + H+ (R00248, EC 1.4.1.13, 1.4.1.4). Catalysed by glutamate dehydrogenase (NADP+): gdhA (L1P08_15225); glutamate synthase (NADPH) large chain: gltB (L1P08_13385); glutamate synthase (NADPH) small chain: L1P08_13380.
* D-Erythrose 4-phosphate + Glycerone phosphate <=> Sedoheptulose 1,7-bisphosphate. Sedoheptulose 1,7-bisphosphate <=> Glycerone phosphate + D-Erythrose 4-phosphate (R01829, EC 4.1.2.13). Catalysed by fructose-bisphosphate aldolase, class II: fba.
* 5'-Methylthioadenosine <=> 5-Methylthio-D-ribose. 5'-Methylthioadenosine + H2O <=> Adenine + 5-Methylthio-D-ribose (R01401, EC 3.2.2.9). Catalysed by adenosylhomocysteine nucleosidase: L1P08_11525.
* 5-Methylthio-D-ribose <=> S-Methyl-5-thio-D-ribose 1-phosphate. ATP + 5-Methylthio-D-ribose <=> ADP + S-Methyl-5-thio-D-ribose 1-phosphate (R04143, EC 2.7.1.100). Catalysed by 5-methylthioribose kinase: mtnK (L1P08_15920).
* 5'-Methylthioadenosine <=> S-Methyl-5-thio-D-ribose 1-phosphate. 5'-Methylthioadenosine + Orthophosphate <=> Adenine + S-Methyl-5-thio-D-ribose 1-phosphate (R01402, EC 2.4.2.28). Catalysed by purine-nucleoside/S-methyl-5'-thioadenosine phosphorylase / adenosine deaminase: pgeF.
* S-Methyl-5-thio-D-ribose 1-phosphate <=> S-Methyl-5-thio-D-ribulose 1-phosphate (R04420, EC 5.3.1.23). Catalysed by methylthioribose-1-phosphate isomerase: mtnA (L1P08_15925).
* 4-Methylthio-2-oxobutanoic acid <=> L-Methionine. 4-Methylthio-2-oxobutanoic acid + L-Glutamate <=> L-Methionine + 2-Oxoglutarate (R07396, EC 2.6.1.57). Catalysed by aromatic-amino-acid transaminase: L1P08_07965.
* Geranylgeranyl diphosphate <=> Prephytoene diphosphate. 2 Geranylgeranyl diphosphate <=> Diphosphate + Prephytoene diphosphate (R02065, EC 2.5.1.32). Catalysed by 15-cis-phytoene synthase: L1P08_03465.
* Prephytoene diphosphate <=> 15-cis-Phytoene. Prephytoene diphosphate <=> Diphosphate + 15-cis-Phytoene (R04218, EC 2.5.1.32). Catalysed by 15-cis-phytoene synthase: L1P08_03465.
* Phosphoenolpyruvate <=> Pyruvate. ATP + Pyruvate <=> ADP + Phosphoenolpyruvate (R00200, EC 2.7.1.40). Catalysed by pyruvate kinase: pyk (L1P08_13725).
* (5S,6S)-6-Amino-5-hydroxycyclohexa-1,3-diene-1-carboxylate <=> (1R,6S)-6-Amino-5-oxocyclohex-2-ene-1-carboxylate (R09707, EC 5.3.3.17). Catalysed by trans-2,3-dihydro-3-hydroxyanthranilate isomerase: L1P08_05815.
* 5-Oxopentanoate <=> Glutarate. 5-Oxopentanoate + NAD+ + H2O <=> Glutarate + NADH + H+ (R02401, EC 1.2.1.20). Catalysed by succinate-semialdehyde dehydrogenase / glutarate-semialdehyde dehydrogenase: L1P08_01710, L1P08_10030, L1P08_14660, L1P08_16295.
* Glutarate <=> Glutaryl-CoA. Glutarate + Succinyl-CoA <=> Glutaryl-CoA + Succinate (R13035, EC 2.8.3.-). Catalysed by glutaryl-CoA transferase: L1P08_14630.
* L-Lysine <=> D-Lysine (R00460, EC 5.1.1.10). Catalysed by amino-acid racemase: L1P08_11940.
* Delta1-Piperideine-2-carboxylate <=> L-Pipecolate. L-Pipecolate + NADP+ <=> Delta1-Piperideine-2-carboxylate + NADPH + H+ (R02203, EC 1.5.1.21). Catalysed by delta1-piperideine-2-carboxylate reductase: L1P08_13550.
* 2-Phosphoglycolate <=> Glycolate. 2-Phosphoglycolate + H2O <=> Glycolate + Orthophosphate (R01334, EC 3.1.3.18). Catalysed by phosphoglycolate phosphatase: L1P08_04530.
* Hydroxypyruvate <=> D-Glycerate. D-Glycerate + NADP+ <=> Hydroxypyruvate + NADPH + H+ (R01392, EC 1.1.1.79, 1.1.1.81). Catalysed by glyoxylate/hydroxypyruvate reductase: L1P08_09060.
* 1-Deoxy-D-xylulose 5-phosphate + Iminoglycine + Thiocarboxy-[sulfur-carrier protein] <=> 2-[(2R,5Z)-2-Carboxy-4-methylthiazol-5(2H)-ylidene]ethyl phosphate. 1-Deoxy-D-xylulose 5-phosphate + Iminoglycine + Thiocarboxy-[sulfur-carrier protein] <=> 2-[(2R,5Z)-2-Carboxy-4-methylthiazol-5(2H)-ylidene]ethyl phosphate + Sulfur-carrier protein + 2 H2O (R10247, EC 2.8.1.10). Catalysed by thiazole synthase: L1P08_14980.
* 4-Amino-5-hydroxymethyl-2-methylpyrimidine diphosphate + 2-(2-Carboxy-4-methylthiazol-5-yl)ethyl phosphate <=> Thiamin monophosphate. 4-Amino-5-hydroxymethyl-2-methylpyrimidine diphosphate + 2-(2-Carboxy-4-methylthiazol-5-yl)ethyl phosphate <=> Thiamin monophosphate + Diphosphate + CO2 (R10712, EC 2.5.1.3). Catalysed by thiamine-phosphate pyrophosphorylase: L1P08_13895, L1P08_14985.
* Demethylmenaquinol <=> Menaquinol. Demethylmenaquinol + S-Adenosyl-L-methionine <=> Menaquinol + S-Adenosyl-L-homocysteine (R09736, EC 2.1.1.163). Catalysed by demethylmenaquinone methyltransferase / 2-methoxy-6-polyprenyl-1,4-benzoquinol methylase: ubiE.
* Xylitol <=> D-Xylulose. Xylitol + NAD+ <=> D-Xylulose + NADH + H+ (R01896, EC 1.1.1.9). Catalysed by D-xylulose reductase: L1P08_01940.
* D-Xylulose <=> D-Xylulose 5-phosphate. ATP + D-Xylulose <=> ADP + D-Xylulose 5-phosphate (R01639, EC 2.7.1.17). Catalysed by xylulokinase: xylB (L1P08_10945).
* 5-Carboxy-2-pentenoyl-CoA <=> (3S)-3-Hydroxyadipyl-CoA. 5-Carboxy-2-pentenoyl-CoA + H2O <=> (3S)-3-Hydroxyadipyl-CoA (R06942, EC 4.2.1.17). Catalysed by 3-hydroxyacyl-CoA dehydrogenase / enoyl-CoA hydratase / 3-hydroxybutyryl-CoA epimerase: L1P08_13675.
* (3S)-3-Hydroxyadipyl-CoA <=> 3-Oxoadipyl-CoA. (3S)-3-Hydroxyadipyl-CoA + NAD+ <=> 3-Oxoadipyl-CoA + NADH + H+ (R06941, EC 1.1.1.157, 1.1.1.35). Catalysed by 3-hydroxybutyryl-CoA dehydrogenase: L1P08_02335; 3-hydroxyacyl-CoA dehydrogenase / enoyl-CoA hydratase / 3-hydroxybutyryl-CoA epimerase: L1P08_13675.
* Coproporphyrin III <=> Fe-coproporphyrin III. Fe-coproporphyrin III + 2 H+ <=> Coproporphyrin III + Fe2+ (R11329, EC 4.99.1.9). Catalysed by protoporphyrin/coproporphyrin ferrochelatase: hemH.
* L-Formylkynurenine <=> L-Kynurenine. L-Formylkynurenine + H2O <=> Formate + L-Kynurenine (R01959, EC 3.5.1.9). Catalysed by arylformamidase: L1P08_01715, L1P08_15020.
* Glycine <=> Iminoglycine. Glycine + Oxygen <=> Iminoglycine + Hydrogen peroxide (R07463, EC 1.4.3.19). Catalysed by glycine oxidase: thiO (L1P08_14970).
* L-Leucine <=> 4-Methyl-2-oxopentanoate. L-Leucine + 2-Oxoglutarate <=> 4-Methyl-2-oxopentanoate + L-Glutamate (R01090, EC 2.6.1.42). Catalysed by branched-chain amino acid aminotransferase: L1P08_00130.
* L-Galactose <=> L-Galactono-1,4-lactone. L-Galactose + NAD+ <=> L-Galactono-1,4-lactone + NADH + H+ (R07675, EC 1.1.1.122). Catalysed by D-threo-aldose 1-dehydrogenase: L1P08_05290, L1P08_15185.
* Oxaloacetate <=> L-Aspartate. L-Aspartate + 2-Oxoglutarate <=> Oxaloacetate + L-Glutamate (R00355, EC 2.6.1.1). Catalysed by aspartate aminotransferase: L1P08_00365.
* Glycine <=> 5-Aminolevulinate. Succinyl-CoA + Glycine <=> 5-Aminolevulinate + CoA + CO2 (R00830, EC 2.3.1.37). Catalysed by 5-aminolevulinate synthase: hemA (L1P08_08240).
* Sirohydrochlorin <=> Siroheme. Siroheme + 2 H+ <=> Fe2+ + Sirohydrochlorin (R02864, EC 4.99.1.4). Catalysed by uroporphyrin-III C-methyltransferase / precorrin-2 dehydrogenase / sirohydrochlorin ferrochelatase: cysG.
* N-Acetyl-L-citrulline <=> L-Citrulline. N-Acetyl-L-citrulline + H2O <=> Acetate + L-Citrulline (R09107, EC 3.5.1.16). Catalysed by acetylornithine deacetylase: argE.
* Anthraniloyl-CoA <=> 2-Methylquinolin-4-ol. Anthraniloyl-CoA + 2 Malonyl-CoA <=> 2-Methylquinolin-4-ol + 3 CO2 + 3 CoA (R12049, EC 2.3.1.-). Catalysed by acyl carrier protein: L1P08_04055.
* Indoleglycerol phosphate <=> Indole. Indoleglycerol phosphate <=> Indole + D-Glyceraldehyde 3-phosphate (R02340, EC 4.2.1.20). Catalysed by tryptophan synthase alpha chain: trpA; tryptophan synthase beta chain: trpB.
* 2-Dehydropantoate <=> (R)-Pantoate. (R)-Pantoate + NADP+ <=> 2-Dehydropantoate + NADPH + H+ (R02472, EC 1.1.1.169). Catalysed by 2-dehydropantoate 2-reductase: L1P08_11045.
* Nitrite <=> Nitric oxide. Nitric oxide + H2O + Ferricytochrome c <=> Nitrite + Ferrocytochrome c + H+ (R00783, EC 1.7.2.1). Catalysed by nitrite reductase (NO-forming): nirK (L1P08_01355).
* Nitrite <=> Nitric oxide. Nitric oxide + H2O + Oxidized azurin <=> Nitrite + Reduced azurin + H+ (R00785, EC 1.7.2.1). Catalysed by nitrite reductase (NO-forming): nirK.
* Acetate <=> Acetyl-CoA. ATP + Acetate + CoA <=> AMP + Diphosphate + Acetyl-CoA (R00235, EC 6.2.1.1). Catalysed by acetyl-CoA synthetase: acs (L1P08_06100).
* L-Gulonate <=> L-Gulono-1,4-lactone. L-Gulono-1,4-lactone + H2O <=> L-Gulonate (R02933, EC 3.1.1.17). Catalysed by gluconolactonase: L1P08_13195, L1P08_14780.
* 2-Amino-3-carboxymuconate semialdehyde <=> 2-Aminomuconate semialdehyde. 2-Amino-3-carboxymuconate semialdehyde <=> 2-Aminomuconate semialdehyde + CO2 (R04323, EC 4.1.1.45). Catalysed by aminocarboxymuconate-semialdehyde decarboxylase: L1P08_03870.
